Alanine, aspartate and glutamate metabolism in Clostridium kluyveri (strain ATCC 8527 / DSM 555 / NCIMB 10680)
Subsystem of Path2Models BMID000000142017, a genome-scale metabolic model of Clostridium kluyveri (strain ATCC 8527 / DSM 555 / NCIMB 10680). It holds 29 reactions and 53 genes.
The model assigns no subsystems; reactions are grouped by the KEGG pathway of their KEGG reaction, so a group may be only a fragment of its pathway. Arrows are two-way because the pipeline did not curate directions.

1. 5-phosphoribosylamine:diphosphate phospho-alpha-D-ribosyltransferase (glutamate-amidating), EC 2.4.2.14
   H2O + L-glutamine zwitterion + 5-phosphoribosyl diphosphate ⇌ diphosphate(3-) + 5-phosphonato-D-ribosylaminium(1-) + L-glutamate  (intracellular)
   Genes: CKL_2687 or MetaCyc_GJF1_2680_MONOMER

2. hydrogen-carbonate:L-glutamine amido-ligase (ADP-forming, carbamate-phosphorylating), EC 6.3.5.5
   H2O + 2 ATP + L-glutamine zwitterion + bicarbonate ⇌ 2 H(+) + carbamoyl phosphate(2-) + 2 ADP + L-glutamate + phosphate  (intracellular)
   Genes: CKL_0649 or CKL_0650 or CKL_2374 or CKL_2375 or MetaCyc_GJF1_649_MONOMER or MetaCyc_GJF1_650_MONOMER or MetaCyc_GJF1_2367_MONOMER or MetaCyc_GJF1_2368_MONOMER

3. carbamoyl-phosphate:L-aspartate carbamoyltransferase, EC 2.1.3.2
   H(+) + N-carbamoyl-L-aspartate(2-) + phosphate ⇌ carbamoyl phosphate(2-) + L-aspartate(1-)  (intracellular)
   Genes: CKL_3360 or CKL_3361 or MetaCyc_GJF1_3353_MONOMER or MetaCyc_GJF1_3354_MONOMER

4. IMP:L-aspartate ligase (GDP-forming), EC 6.3.4.4
   H(+) + IMP(2-) + L-aspartate(1-) + GTP ⇌ 2 H(+) + GDP(2-) + N(6)-(1,2-dicarboxylatoethyl)-AMP(4-) + phosphate  (intracellular)
   Genes: CKL_0087 or MetaCyc_GJF1_87_MONOMER

5. N6-(1,2-dicarboxyethyl)AMP AMP-lyase (fumarate-forming), EC 4.3.2.2
   AMP + fumarate(2-) ⇌ N(6)-(1,2-dicarboxylatoethyl)-AMP(4-)  (intracellular)
   Genes: CKL_1454 or MetaCyc_GJF1_1454_MONOMER

6. L-aspartate:L-glutamine amido-ligase (AMP-forming), EC 6.3.5.4
   H2O + ATP + L-glutamine zwitterion + L-aspartate(1-) ⇌ H(+) + diphosphate(3-) + AMP + L-asparagine zwitterion + L-glutamate  (intracellular)
   Genes: CKL_1024 or CKL_2310 or CKL_0460 or CKL_1619 or CKL_1620 or MetaCyc_GJF1_2303_MONOMER

7. L-aspartate:ammonia ligase (AMP-forming), EC 6.3.1.1, 6.3.5.4
   H(+) + diphosphate(3-) + AMP + L-asparagine zwitterion ⇌ NH4(+) + ATP + L-aspartate(1-)  (intracellular)
   Genes: CKL_1024 or CKL_2310 or MetaCyc_GJF1_2303_MONOMER

8. L-aspartate 4-carboxy-lyase (L-alanine-forming), EC 4.1.1.12
   H(+) + L-aspartate(1-) ⇌ CO(2) + L-alanine zwitterion  (intracellular)
   Genes: CKL_0699

9. L-Alanine:NAD+ oxidoreductase (deaminating), EC 1.4.1.1
   H2O + L-alanine zwitterion + NAD(+) ⇌ H(+) + NADH(2-) + NH4(+) + pyruvate  (intracellular)
   Genes: CKL_0660

10. L-glutamate:NAD+ oxidoreductase (transaminating), EC 1.4.1.14
   H(+) + NADH(2-) + 2-oxoglutarate + L-glutamine zwitterion ⇌ NAD(+) + 2 L-glutamate  (intracellular)
   Genes: CKL_0460 or CKL_1619 or CKL_1620 or CKL_0889 or CKL_1451 or CKL_1570 or CKL_3050 or CKL_1024 or CKL_2310

11. L-Aspartate:2-oxoglutarate aminotransferase, EC 2.6.1.1
   oxaloacetate + L-glutamate ⇌ 2-oxoglutarate + L-aspartate(1-)  (intracellular)
   Genes: CKL_0889 or CKL_1451 or CKL_1570 or MetaCyc_GJF1_699_MONOMER or MetaCyc_GJF1_889_MONOMER or MetaCyc_GJF1_1451_MONOMER or MetaCyc_GJF1_1570_MONOMER

12. L-Glutamate:NADP+ oxidoreductase (transaminating), EC 1.4.1.13
   H(+) + 2-oxoglutarate + L-glutamine zwitterion + NADPH ⇌ NADP(+) + 2 L-glutamate  (intracellular)
   Genes: CKL_0460 or CKL_1619 or CKL_1620 or CKL_0889 or CKL_1451 or CKL_1570 or CKL_3050 or CKL_1024 or CKL_2310

13. L-Glutamate:NADP+ oxidoreductase (deaminating), EC 1.4.1.13, 1.4.1.2, 1.4.1.3, 1.4.1.4
   H2O + NADP(+) + L-glutamate ⇌ H(+) + NH4(+) + 2-oxoglutarate + NADPH  (intracellular)
   Genes: CKL_3050 or CKL_0460 or CKL_0889 or CKL_1451 or CKL_1570 or CKL_1619 or CKL_1620 or MetaCyc_GJF1_3043_MONOMER

14. 4-aminobutanoate:2-oxoglutarate aminotransferase, EC 2.6.1.19
   4-oxobutanoate + L-glutamate ⇌ 4-aminobutanoate + 2-oxoglutarate  (intracellular)
   Genes: CKL_2064 or CKL_3119 or MetaCyc_GJF1_2057_MONOMER

15. 4-aminobutyrate transaminase (pyruvate dependent), EC 2.6.1.-, 2.6.1.96
   4-oxobutanoate + L-alanine zwitterion ⇌ 4-aminobutanoate + pyruvate  (intracellular)
   Genes: CKL_2064 or CKL_3119

16. L-Alanine:2-oxoglutarate aminotransferase, EC 2.6.1.2
   pyruvate + L-glutamate ⇌ 2-oxoglutarate + L-alanine zwitterion  (intracellular)
   Genes: CKL_0660 or CKL_0889 or CKL_1451 or CKL_1570

17. L-glutamate:NAD+ oxidoreductase (deaminating), EC 1.4.1.2, 1.4.1.3, 1.4.1.4
   H2O + NAD(+) + L-glutamate ⇌ H(+) + NADH(2-) + NH4(+) + 2-oxoglutarate  (intracellular)
   Genes: CKL_3050 or CKL_0460 or CKL_0889 or CKL_1451 or CKL_1570 or CKL_1619 or CKL_1620 or MetaCyc_GJF1_3043_MONOMER

18. Succinate-semialdehyde:NAD+ oxidoreductase, EC 1.2.1.16, 1.2.1.24
   2 H(+) + NADH(2-) + succinate(2-) ⇌ 4-oxobutanoate + H2O + NAD(+)  (intracellular)
   Genes: MetaCyc_GJF1_2202_MONOMER

19. Succinate-semialdehyde:NADP+ oxidoreductase, EC 1.2.1.16, 1.2.1.79
   2 H(+) + succinate(2-) + NADPH ⇌ 4-oxobutanoate + H2O + NADP(+)  (intracellular)
   Genes: MetaCyc_GJF1_2202_MONOMER

20. L-Aspartic acid:oxygen oxidoreductase (deaminating), EC 1.4.3.15, 1.4.3.16, 1.4.3.2
   H2O + dioxygen + L-aspartate(1-) ⇌ NH4(+) + hydrogen peroxide + oxaloacetate  (intracellular)
   Genes: CKL_0749

21. L-Aspartate ammonia-lyase, EC 3.5.1.38, 4.3.1.1
   NH4(+) + fumarate(2-) ⇌ L-aspartate(1-)  (intracellular)
   Genes: CKL_1546 or CKL_2331 or MetaCyc_GJF1_1546_MONOMER or MetaCyc_GJF1_2324_MONOMER

22. L-Citrulline:L-aspartate ligase (AMP-forming), EC 6.3.4.5
   H(+) + diphosphate(3-) + AMP + (N(omega)-L-arginino)succinate(1-) ⇌ L-citrulline zwitterion + ATP + L-aspartate(1-)  (intracellular)
   Genes: CKL_0981 or MetaCyc_GJF1_981_MONOMER

23. L-Asparagine amidohydrolase, EC 3.5.1.1, 3.5.1.38, 3.5.5.4
   NH4(+) + L-aspartate(1-) ⇌ L-asparagine zwitterion + H2O  (intracellular)
   Genes: CKL_1024 or CKL_2310

24. L-alanine:oxaloacetate aminotransferase, EC 2.6.1.12
   pyruvate + L-aspartate(1-) ⇌ L-alanine zwitterion + oxaloacetate  (intracellular)
   Genes: CKL_0660

25. L-Alanine:glyoxylate aminotransferase, EC 2.6.1.44
   pyruvate + glycine ⇌ L-alanine zwitterion + glyoxylate  (intracellular)
   Genes: CKL_0660

26. L-Glutamate:ammonia ligase (ADP-forming), EC 6.3.1.2
   H(+) + L-glutamine zwitterion + ADP + phosphate ⇌ NH4(+) + ATP + L-glutamate  (intracellular)
   Genes: CKL_0130

27. L-glutamine:D-fructose-6-phosphate isomerase (deaminating), EC 2.6.1.16
   L-glutamine zwitterion + beta-D-fructofuranose 6-phosphate(2-) ⇌ 2-ammonio-2-deoxy-D-glucopyranose 6-phosphate(1-) + L-glutamate  (intracellular)
   Genes: CKL_0317 or CKL_3801 or MetaCyc_GJF1_317_MONOMER

28. L-Glutamine amidohydrolase, EC 1.4.1.13, 1.4.7.1, 3.5.1.2, 3.5.1.38, 4.3.3.6, 6.3.5.4, 6.3.5.5
   H2O + L-glutamine zwitterion ⇌ NH4(+) + L-glutamate  (intracellular)
   Genes: CKL_0130 or MetaCyc_GJF1_2408_MONOMER or MetaCyc_GJF1_649_MONOMER or MetaCyc_GJF1_650_MONOMER or MetaCyc_GJF1_2303_MONOMER or MetaCyc_GJF1_2367_MONOMER or MetaCyc_GJF1_2368_MONOMER

29. 2-(Nomega-L-arginino)succinate arginine-lyase (fumarate-forming), EC 4.3.2.1
   L-argininium(1+) + fumarate(2-) ⇌ (N(omega)-L-arginino)succinate(1-)  (intracellular)
   Genes: CKL_0982 or MetaCyc_GJF1_982_MONOMER